Pathway: Pentose and glucuronate interconversions - Paenibacillus sp. lzh-N1
KEGG pathway plzh00040
Organism: Paenibacillus sp. lzh-N1 (Prokaryotes > Bacteria > Bacilli > Paenibacillus)
Genes are placed on KEGG's reference pathway by orthology. The organism may not use every step.
Only part of this genome's gene assignments is listed here.
Class: Metabolism > Carbohydrate metabolism

## Reactions
D-Xylulose <=> D-Xylulose 5-phosphate. ATP + D-Xylulose <=> ADP + D-Xylulose 5-phosphate (R01639, EC 2.7.1.17). Catalysed by xylulokinase: xylB (C0638_12040).
D-Glucose 1-phosphate => UDP-glucose. UTP + D-Glucose 1-phosphate <=> Diphosphate + UDP-glucose (R00289, EC 2.7.7.9). Catalysed by UTP--glucose-1-phosphate uridylyltransferase: galU (C0638_02010), galU (C0638_06095), galU (C0638_10600).
L-Xylulose <=> L-Xylulose 1-phosphate. ATP + L-Xylulose <=> ADP + L-Xylulose 1-phosphate (R01902, EC 2.7.1.5). Catalysed by rhamnulokinase: rhaB (C0638_08560), rhaB (C0638_21805).
L-Xylulose 1-phosphate <=> Glycerone phosphate + Glycolaldehyde (R01785, EC 4.1.2.19). Catalysed by rhamnulose-1-phosphate aldolase: rhaD (C0638_08550).
L-Xylulose <=> L-Lyxose (R01906, EC 5.3.1.-). Catalysed by L-rhamnose isomerase / sugar isomerase: rhaI (C0638_21810).
D-Xylose <=> D-Xylulose (R01432, EC 5.3.1.5). Catalysed by xylose isomerase: xylA (C0638_12035).
Pectate => 4-(4-Deoxy-alpha-D-gluc-4-enuronosyl)-D-galacturonate. Pectate <=> 4-(4-Deoxy-alpha-D-gluc-4-enuronosyl)-D-galacturonate + Pectate (R02361, EC 4.2.2.2). Catalysed by pectate lyase: C0638_14950.
L-Arabinose <=> L-Ribulose (R01761, EC 5.3.1.4). Catalysed by L-arabinose isomerase: C0638_08105.
